One subsystem of 1313.39228 (emmamglass/PATHGENN), a genome-scale metabolic model of an organism or community that the file does not name: 15 reactions and 20 genes.
The model file names no subsystems; reactions are grouped by the subsystem or pathway that their identifiers have in BiGG, VMH, KEGG or MetaCyc, so a group may be only a fragment of its pathway.
The model names genes by KEGG entries, such as ded:DHBDCA_p2675. These are probably homologs, not this organism's own genes.

reaction | equation | compartment | EC | gene rule | PMID
rxn07474 | UDP-L-Ara4O + L-Glutamate <-> UDP-L-Ara4N + 2-Oxoglutarate | cytosol | 2.6.1.87, 2.6.1.92 | ded:DHBDCA_p2675 | -
N-Acetyl-D-glucosamine 6-phosphate 2-epimerase | N-Acetyl-D-glucosamine 6-phosphate <-> N-Acetylmannosamine 6-phosphate | cytosol | 5.1.3.9 | len:LEP3755_23670 or spn:SP_1685 | -
chitobiose N-acetylglucosaminohydrolase | Chitobiose + H2O <-> 2 N-Acetyl-beta-D-glucosamine | cytosol | 3.2.1.52 | spx:SPG_0062 or rmr:Rmar_0925 or spd:SPD_1969 or fbe:FF125_09250 or sor:SOR_1642 | -
UDP-N-acetylmuramate:NADP+ oxidoreductase | NADP + UDP-MurNAc <-> NADPH + H+ + UDP-N-acetylglucosamine enolpyruvate | cytosol | 1.1.1.158, 1.3.1.98 | snm:SP70585_1428 | -
UDP-N-acetylmuramate:NADP+ oxidoreductase | UDP-MurNAc + NAD <-> NADH + H+ + UDP-N-acetylglucosamine enolpyruvate | cytosol | 1.1.1.158, 1.3.1.98 | snm:SP70585_1428 | -
N-Acetylneuraminate pyruvate-lyase (N-acetyl-D-mannosamine-forming) | 5-acetamido-3,5-dideoxy-D-glycero-beta-D-galacto-non-2-ulopyranosonate <-> N-Acetyl-D-mannosamine + Pyruvate | cytosol | 4.1.3.3 | spn:SP_1676 | -
Udp-4-Deoxy-4-Formamido-L-Arabinose:Undecaprenyl-Phosphate 4-Deoxy-4-Formamido-L-Arabinosyltransferase | UDP-L-Ara4FN + H+ + Undecaprenylphosphate <-> Undecaprenyl phosphate alpha-L-Ara4FN + UDP | cytosol | 2.4.2.-, 2.7.8.30 | smon:AWR27_14055 | -
N-Acetyl-D-glucosamine-6-phosphate amidohydrolase | H2O + N-Acetyl-D-glucosamine 6-phosphate <-> Acetate + D-Glucosamine phosphate | cytosol | 3.5.1.25 | spd:SPD_1866 | -
D-Glucosamine-6-Phosphate Aminohydrolase (Ketol Isomerizing) | D-Glucosamine phosphate + H2O <-> NH3 + 6-O-phosphonato-beta-D-fructofuranose | cytosol | 3.5.99.6 | spd:SPD_1246 | -
Phosphoglucosamine Mutase | D-Glucosamine phosphate <-> D-Glucosamine1-phosphate | cytosol | 5.4.2.10 | sjj:SPJ_1466 | -
Glucosamine-1-Phosphate N-Acetyltransferase | D-Glucosamine1-phosphate + Acetyl-CoA -> CoA + H+ + N-Acetyl-D-glucosamine1-phosphate | cytosol | 2.3.1.157 | spv:SPH_1089 | -
Udp-N-Acetylglucosamine Diphosphorylase | N-Acetyl-D-glucosamine1-phosphate + UTP <-> PPi + UDP-N-acetylglucosamine | cytosol | 2.7.7.23 | spv:SPH_1089 | -
Phosphoenolpyruvate:Udp-N-Acetyl-D-Glucosamine 1-Carboxyvinyl-Transferase | UDP-N-acetylglucosamine + Phosphoenolpyruvate -> UDP-N-acetylglucosamine enolpyruvate + Phosphate | cytosol | 2.5.1.7 | pak:HMPREF0675_4289 or spn:SP_1966 or spn:SP_1081 or psim:KR76_13505 | -
Udp-N-Acetylglucosamine Hydro-Lyase (Inverting; Udp-2-Acetamido-2,6-Dideoxy-Beta-L-Arabino-Hexos-4-Ulose-Forming) | UDP-N-acetylglucosamine -> UDP-2-acetamido-2,6-dideoxy-beta-L-arabino-4-hexulose + H2O | cytosol | 4.2.1.115 | gah:GAH_01467 | -
UDP-N-acetyl-D-glucosamine 2-epimerase | UDP-N-acetylglucosamine -> UDP-N-acetyl-D-mannosamine | cytosol | 5.1.3.14 | - | -

Genes: ded:DHBDCA_p2675, pak:HMPREF0675_4289, spn:SP_1966, spn:SP_1081, psim:KR76_13505, len:LEP3755_23670, spn:SP_1685, spx:SPG_0062, rmr:Rmar_0925, spd:SPD_1969, fbe:FF125_09250, sor:SOR_1642, spv:SPH_1089, snm:SP70585_1428, spn:SP_1676, smon:AWR27_14055, gah:GAH_01467, spd:SPD_1246, sjj:SPJ_1466, spd:SPD_1866

Subsystem: Amino sugar and nucleotide sugar metabolism